Phosphatidylcholine Biosynthesis PC(14:1(9Z)/22:5(7Z,10Z,13Z,16Z,19Z)) (SMP0014270, PW015141)

Organism: Homo sapiens
Category: Metabolite Pathway / Metabolic

Description
Phosphatidylcholines (PC) are a class of phospholipids that incorporate a phosphocholine headgroup into a diacylglycerol backbone. They are the most abundant phospholipid in eukaryotic cell membranes and has both structural and signalling roles. In eukaryotes, there exist two phosphatidylcholine biosynthesis pathways: the Kennedy pathway and the methylation pathway. The Kennedy pathway begins with the direct phosphorylation of free choline into phosphocholine followed by conversion into CDP-choline and subsequently phosphatidylcholine. It is the major synthesis route in animals. The methylation pathway involves the 3 successive methylations of phosphatidylethanolamine to form phosphatidylcholine. The first reaction of the Kennedy pathway involves the cytosol-localized enzyme choline/ethanolamine kinase catalyzing the conversion of choline into phosphocholine. Second, choline-phosphate cytidylyltransferase, localized to the endoplasmic reticulum membrane, catalyzes the conversion of phosphocholine to CDP-choline. Last, choline/ethanolaminephosphotransferase catalyzes phosphatidylcholine biosynthesis from CDP-choline. It requires either magnesium or manganese ions as cofactors. A parallel Kennedy pathway forms phosphatidylethanolamine from ethanolamine - the only difference being a different enzyme, ethanolamine-phosphate cytidylyltransferase, catalyzing the second step. Phosphatidylethanolamine is also synthesized from phosphatidylserine in the mitochondrial membrane by phosphatidylserine decarboxylase. Phosphatidylethanolamine funnels into the methylation pathway in which phosphatidylethanolamine N-methyltransferase (PEMT) then catalyzes three sequential N-methylation steps to convert phosphatidylethanolamine to phosphatidylcholine. PEMT uses S-adenosyl-L-methionine as a methyl donor.

Reactions
1. PS(14:1(9Z)/22:5(7Z,10Z,13Z,16Z,19Z)) => Carbon dioxide + PE(14:1(9Z)/22:5(7Z,10Z,13Z,16Z,19Z)); enzyme: Phosphatidylserine decarboxylase proenzyme (PISD)
2. PE(14:1(9Z)/22:5(7Z,10Z,13Z,16Z,19Z)) + S-Adenosylmethionine => S-Adenosylhomocysteine + PE-NMe(14:1(9Z)/22:5(7Z,10Z,13Z,16Z,19Z)); enzyme: Phosphatidylethanolamine N-methyltransferase (PEMT)
3. PE-NMe(14:1(9Z)/22:5(7Z,10Z,13Z,16Z,19Z)) + S-Adenosylmethionine => S-Adenosylhomocysteine + PE-NMe2(14:1(9Z)/22:5(7Z,10Z,13Z,16Z,19Z)); enzyme: Phosphatidylethanolamine N-methyltransferase (PEMT); EC 2.1.1.71
4. PE-NMe2(14:1(9Z)/22:5(7Z,10Z,13Z,16Z,19Z)) + S-Adenosylmethionine => S-Adenosylhomocysteine + PC(14:1(9Z)/22:5(7Z,10Z,13Z,16Z,19Z)); enzyme: Phosphatidylethanolamine N-methyltransferase (PEMT); EC 2.1.1.71
5. Ethanolamine + Adenosine triphosphate => Adenosine diphosphate + Hydrogen Ion + O-Phosphoethanolamine; enzyme: Choline kinase alpha (CHKA); EC 2.7.1.82
6. Cytidine triphosphate + O-Phosphoethanolamine => CDP-Ethanolamine + Pyrophosphate; enzyme: Ethanolamine-phosphate cytidylyltransferase (PCYT2); EC 2.7.7.14
7. DG(14:1(9Z)/22:5(7Z,10Z,13Z,16Z,19Z)/0:0) + CDP-Ethanolamine => Cytidine monophosphate + PE(14:1(9Z)/22:5(7Z,10Z,13Z,16Z,19Z)); enzyme: Choline/ethanolaminephosphotransferase 1 (CEPT1)
8. Choline + Adenosine triphosphate => Adenosine diphosphate + Phosphorylcholine; enzyme: Choline kinase alpha (CHKA)
9. Cytidine triphosphate + Phosphorylcholine => CDP-Choline + Pyrophosphate; enzyme: Choline-phosphate cytidylyltransferase A (PCYT1A); EC 2.7.7.15
10. DG(14:1(9Z)/22:5(7Z,10Z,13Z,16Z,19Z)/0:0) + CDP-Choline => Cytidine monophosphate + Hydrogen Ion + PC(14:1(9Z)/22:5(7Z,10Z,13Z,16Z,19Z)); enzyme: Choline/ethanolaminephosphotransferase 1 (CEPT1)

Proteins
Phosphatidylethanolamine N-methyltransferase (PEMT, Q9UBM1); Phosphatidylserine decarboxylase proenzyme (PISD, Q9UG56); Ethanolamine-phosphate cytidylyltransferase (PCYT2, Q99447); Choline/ethanolaminephosphotransferase 1 (CEPT1, Q9Y6K0); Choline kinase alpha (CHKA, P35790); Choline-phosphate cytidylyltransferase A (PCYT1A, P49585)

Metabolites
Adenosine diphosphate; Adenosine triphosphate; CDP-Choline; CDP-Ethanolamine; Carbon dioxide; Choline; Cytidine monophosphate; Cytidine triphosphate; DG(14:1(9Z)/22:5(7Z,10Z,13Z,16Z,19Z)/0:0); Ethanolamine; Hydrogen Ion; O-Phosphoethanolamine; PC(14:1(9Z)/22:5(7Z,10Z,13Z,16Z,19Z)); PE(14:1(9Z)/22:5(7Z,10Z,13Z,16Z,19Z)); PE-NMe(14:1(9Z)/22:5(7Z,10Z,13Z,16Z,19Z)); PE-NMe2(14:1(9Z)/22:5(7Z,10Z,13Z,16Z,19Z)); PS(14:1(9Z)/22:5(7Z,10Z,13Z,16Z,19Z)); Phosphorylcholine; Pyrophosphate; S-Adenosylhomocysteine; S-Adenosylmethionine

References
PMID 19915674, PMID 22791820, PMID 10893425, PMID 24387990, PMID 24387991, PMID 7918629, PMID 9083101, PMID 14702039